AGORA2 Aeromonas hydrophila 187: genome-scale metabolic model of Aeromonas hydrophila 187 (version 2.01)
AGORA2 reconstructs the metabolism of human-associated microbes: drafts from KBase/ModelSEED refined with the DEMETER pipeline (Heinken et al. 2023, PMID 36658342).

The model has 2031 reactions, 1917 metabolites and 1313 genes. Metabolites by compartment: cytosol 1609, extracellular space 154, periplasm 154.

Subsystems (reactions, genes):
- Transport, periplasmatic: 319, 0
- Glycerophospholipid metabolism: 195, 73
- Exchange/demand reaction: 171, 110
- Fatty acid synthesis: 130, 32
- Nucleotide interconversion: 84, 79
- Cell wall biosynthesis: 46, 33
- Valine, leucine, and isoleucine metabolism: 45, 58
- Arginine and proline metabolism: 37, 55
- Glycolysis/gluconeogenesis: 37, 55
- Xenobiotics metabolism: 37, 46
- Folate metabolism: 30, 38
- Lipopolysaccharide biosynthesis: 30, 28
- Methionine and cysteine metabolism: 27, 38
- Reactions with no subsystem: 27, 17
- Ubiquinone and other terpenoid-quinone biosynthesis: 25, 20
- Pyruvate metabolism: 24, 52
- Glycine, serine, alanine, and threonine metabolism: 24, 45
- Citric acid cycle: 23, 39
- Flavonoid, isoflavonoid, and polyphenol metabolism: 23, 19
- Pyrimidine synthesis: 23, 20
- Fatty acid oxidation: 21, 23
- NAD metabolism: 21, 27
- Fructose and mannose metabolism: 20, 33
- Terpenoid backbone biosynthesis: 19, 17
- Phenylalanine metabolism: 19, 33
- Pentose phosphate pathway: 19, 23
- Tryptophan metabolism: 18, 29
- Miscellaneous: 18, 33
- Aminosugar metabolism: 18, 34
- Peptide metabolism: 18, 7
- Histidine metabolism: 18, 27
- Biotin metabolism: 17, 11
- Purine catabolism: 17, 30
- Starch and sucrose metabolism: 17, 20
- Pyrimidine catabolism: 16, 21
- Lysine metabolism: 16, 25
- Vitamin B6 metabolism: 15, 26
- Glutathione metabolism: 14, 26
- Propanoate metabolism: 14, 37
- Alanine and aspartate metabolism: 14, 24
- Vitamin B2 metabolism: 14, 21
- CoA synthesis: 13, 10
- Vitamin B12 metabolism: 13, 8
- Purine synthesis: 13, 15
- Thiamine metabolism: 13, 16
- Pentose and glucuronate interconversions: 12, 14
- Glutamate metabolism: 12, 17
- Tyrosine metabolism: 11, 36
- Sulfur metabolism: 11, 19
- Butanoate metabolism: 10, 15
- Inositol phosphate metabolism: 10, 11
- Glyoxylate and dicarboxylate metabolism: 9, 21
- Beta-alanine metabolism: 9, 19
- Urea cycle: 9, 13
- Heme synthesis: 9, 10
- Galactose metabolism: 9, 17
- Sphingolipid metabolism: 6, 5
- Nucleotide sugar metabolism: 6, 12
- N-glycan degradation: 6, 6
- Plant polysaccharide degradation: 5, 4
- Drug metabolism: 5, 1
- Cholesterol metabolism: 5, 6
- O-glycan degradation: 5, 3
- Unassigned: 5, 9
- Aminobenzoate degradation: 4, 12
- Nucleotide salvage pathway: 4, 6
- Atrazine degradation: 4, 6
- Phenylpropanoid biosynthesis: 4, 2
- Others: 4, 4
- Methane metabolism: 4, 2
- Vitamin A metabolism: 4, 10
- Ascorbate and aldarate metabolism: 3, 5
- Zeatin biosynthesis: 3, 5
- Fluorobenzoate degradation: 3, 1
- Squalene and cholesterol synthesis: 3, 4
- Primary amine metabolism: 3, 4
- Bile acid metabolism: 3, 2
- Geraniol degradation: 3, 8
- Nitrogen metabolism: 3, 3
- Fatty acid biosynthesis: 3, 2
- Taurine and hypotaurine metabolism: 3, 5
- Selenoamino acid metabolism: 3, 12
- ROS detoxification: 3, 8
- Toluene degradation: 2, 4
- Steroid metabolism: 2, 3
- Benzoate degradation: 2, 3
- Polyketide sugar unit biosynthesis: 2, 1
- Nicotine degradation: 2, 2
- tRNA Charging: 2, 3
- Tetrahydrobiopterin metabolism: 2, 4
- Histone phosphorylation: 2, 6
- Limonene and pinene degradation: 2, 4
- CoA catabolism: 2, 3
- Isoquinoline alkaloid biosynthesis: 2, 2
- Carbon fixation pathways in prokaryotes: 1, 11
- Phosphonate and phosphinate metabolism: 1, 1
- Ether lipid metabolism: 1, 1
- C5-branched dibasic acid metabolism: 1, 2
- Diphthamide synthesis: 1, 1
- Heparan sulfate degradation: 1, 1
- Glycosphingolipid metabolism: 1, 1
- Arachidonic acid metabolism: 1, 5
- Biosynthesis of siderophore group nonribosomal peptides: 1, 7
- Naphthalene degradation: 1, 2
- D-Arginine and D-ornithine metabolism: 1, 2
- Oxalate metabolism: 1, 1
- Cyanoamino acid metabolism: 1, 4
- Aminophosphonate metabolism: 1, 2
- Oxidative phosphorylation: 1, 3
- Lipoate metabolism: 1, 2
- Phosphatidylinositol phosphate metabolism: 1, 1
- Carbon fixation in photosynthetic organisms: 1, 1
- Bile acid synthesis: 1, 6